One subsystem of Lactobacillus_casei_DSM_20011_=_JCM_1134_SEED_model (KayMug04/lcaseidsm20011-), a genome-scale metabolic model of Lacticaseibacillus casei DSM 20011 = JCM 1134 = ATCC 393: 6 reactions and 1 gene.
The model file names no subsystems; reactions are grouped by the subsystem or pathway that their identifiers have in BiGG, VMH, KEGG or MetaCyc, so a group may be only a fragment of its pathway.

1. hydroxycinnamoyl CoA anthocyanidin 3 5 diglucoside 5 O glucoside 6 O hydroxycinnamoyltransferase, EC 2.3.1.153
   4-Coumaroyl-CoA + Pelargonin <=> CoA + Pelargonidin 3-O-beta-D-glucoside 5-O-(6-coumaroyl-beta-D-glucoside)  (cytosol_0)
   Genes: fig|1423732.4.peg.2104

2. hydroxycinnamoyl CoA anthocyanidin 3 5 diglucoside 5 O glucoside 6 O hydroxycinnamoyltransferase, EC 2.3.1.153
   Caffeoyl-CoA + Cyanin <=> CoA + Cyanidin 3-glucoside 5-caffeoylglucoside  (cytosol_0)
   Genes: fig|1423732.4.peg.2104

3. hydroxycinnamoyl CoA anthocyanidin 3 5 diglucoside 5 O glucoside 6 O hydroxycinnamoyltransferase, EC 2.3.1.153
   Caffeoyl-CoA + Delphin <=> CoA + Delphinidin 3-glucoside 5-caffoyl-glucoside  (cytosol_0)
   Genes: fig|1423732.4.peg.2104

4. hydroxycinnamoyl CoA anthocyanidin 3 5 diglucoside 5 O glucoside 6 O hydroxycinnamoyltransferase, EC 2.3.1.153
   4-Coumaroyl-CoA + Delphin <=> CoA + Delphinidin 3-O-beta-D-glucoside 5-O-(6-coumaroyl-beta-D-glucoside)  (cytosol_0)
   Genes: fig|1423732.4.peg.2104

5. hydroxycinnamoyl CoA anthocyanidin 3 5 diglucoside 5 O glucoside 6 O hydroxycinnamoyltransferase, EC 2.3.1.153
   Caffeoyl-CoA + Pelargonin <=> CoA + Pelargonidin 3-glucoside 5-caffeoylglucoside  (cytosol_0)
   Genes: fig|1423732.4.peg.2104

6. hydroxycinnamoyl CoA anthocyanidin 3 5 diglucoside 5 O glucoside 6 O hydroxycinnamoyltransferase, EC 2.3.1.153
   4-Coumaroyl-CoA + Cyanin <=> CoA + Cyanidin 3-O-beta-D-glucoside 5-O-(6-coumaroyl-beta-D-glucoside)  (cytosol_0)
   Genes: fig|1423732.4.peg.2104

Subsystem: Anthocyanin biosynthesis